Metabolic pathways - Hetaerina americana (American ruby spot damselfly) (part 9 of 9)
KEGG pathway hamr01100
Organism: Hetaerina americana (American ruby spot damselfly) (Eukaryotes > Animals > Insects > other Insecta)
Projected from a reference pathway through KEGG orthologs, so not all of it need apply to this organism.

[Further reactions]
  Protein N6-methyl-L-lysine <=> Protein N6,N6-dimethyl-L-lysine. S-Adenosyl-L-methionine + Protein N6-methyl-L-lysine <=> S-Adenosyl-L-homocysteine + Protein N6,N6-dimethyl-L-lysine (R04866, EC 2.1.1.354, 2.1.1.355, 2.1.1.356, 2.1.1.357, 2.1.1.360, 2.1.1.362, 2.1.1.60). Catalysed by [histone H3]-lysine4 N-trimethyltransferase ASH1L: ash1; [histone H3]-lysine9 N-trimethyltransferase SUV39H: Su(var)3-9; [histone H3]-lysine9 N-trimethyltransferase EHMT: G9a; [histone H3]-lysine36 N-dimethyltransferase NSD2: NSD; [histone H3]-lysine4/36 N-trimethyltransferase SMYD: Smyd3; [histone H3]-lysine79 N-trimethyltransferase: gpp; [histone H4]-N-methyl-L-lysine20 N-methyltransferase: Hmt4-20 (139697681); [histone H3]-lysine27 N-trimethyltransferase EZH2: E(z); [histone H3]-lysine36 N-dimethyltransferase SETMAR: 139694755, 139698452; calmodulin-lysine N-methyltransferase: 139686313.
  Protein N6,N6-dimethyl-L-lysine <=> Protein N6,N6,N6-trimethyl-L-lysine. S-Adenosyl-L-methionine + Protein N6,N6-dimethyl-L-lysine <=> S-Adenosyl-L-homocysteine + Protein N6,N6,N6-trimethyl-L-lysine (R04867, EC 2.1.1.354, 2.1.1.355, 2.1.1.356, 2.1.1.360, 2.1.1.366, 2.1.1.60). Catalysed by [histone H3]-lysine4 N-trimethyltransferase ASH1L: ash1; [histone H3]-lysine9 N-trimethyltransferase SUV39H: Su(var)3-9; [histone H3]-lysine9 N-trimethyltransferase EHMT: G9a; [histone H3]-N6,N6-dimethyl-lysine9 N-methyltransferase: egg (139687464); [histone H3]-lysine36 N-dimethyltransferase NSD2: NSD; [histone H3]-lysine4/36 N-trimethyltransferase SMYD: Smyd3; [histone H3]-lysine79 N-trimethyltransferase: gpp; [histone H3]-lysine27 N-trimethyltransferase EZH2: E(z); calmodulin-lysine N-methyltransferase: 139686313.
  Glutaminyl-tRNA <=> L-Glutamyl-tRNA(Gln). Glutaminyl-tRNA + L-Glutamate + Orthophosphate + ADP <=> L-Glutamyl-tRNA(Gln) + L-Glutamine + ATP + H2O (R03905, EC 6.3.5.7). Catalysed by aspartyl-tRNA(Asn)/glutamyl-tRNA(Gln) amidotransferase subunit A: GatA (139689266); aspartyl-tRNA(Asn)/glutamyl-tRNA(Gln) amidotransferase subunit B: GatB (139691854); aspartyl-tRNA(Asn)/glutamyl-tRNA(Gln) amidotransferase subunit C: GatC (139685443).
  3-Hydroxyisovaleryl-CoA <=> 3-Methylcrotonyl-CoA. 3-Hydroxyisovaleryl-CoA <=> 3-Methylcrotonyl-CoA + H2O (R04137, EC 4.2.1.17). Catalysed by enoyl-CoA hydratase: Echs1; enoyl-CoA hydratase / long-chain 3-hydroxyacyl-CoA dehydrogenase: Mtpalpha.
  2-Acyl-1-alkyl-sn-glycero-3-phosphate <=> 1-Alkyl-2-acylglycerol. 2-Acyl-1-alkyl-sn-glycero-3-phosphate + H2O <=> 1-Alkyl-2-acylglycerol + Orthophosphate (R04162, EC 3.1.3.4). Catalysed by phospholipid phosphatase: 139686334, 139686432, 139700094.
  Globoside <=> alpha-D-Galactosyl-(1->4)-beta-D-galactosyl-(1->4)-beta-D-glucosyl-(1<->1)-ceramide. alpha-D-Galactosyl-(1->4)-beta-D-galactosyl-(1->4)-beta-D-glucosyl-(1<->1)-ceramide + N-Acetyl-D-galactosamine <=> Globoside + H2O (R04184, EC 3.2.1.52). Catalysed by hexosaminidase: 139692561, 139696308, Hexo1.
  (2S,3S)-3-Hydroxy-2-methylbutanoyl-CoA <=> 2-Methylacetoacetyl-CoA. (2S,3S)-3-Hydroxy-2-methylbutanoyl-CoA + NAD+ <=> 2-Methylacetoacetyl-CoA + NADH + H+ (R04203, EC 1.1.1.178, 1.1.1.35). Catalysed by 3-hydroxyacyl-CoA dehydrogenase: 139686982; 3-hydroxyacyl-CoA dehydrogenase / 3-hydroxy-2-methylbutyryl-CoA dehydrogenase: scu (139691570).
  (2S,3S)-3-Hydroxy-2-methylbutanoyl-CoA <=> 2-Methylbut-2-enoyl-CoA. (2S,3S)-3-Hydroxy-2-methylbutanoyl-CoA <=> 2-Methylbut-2-enoyl-CoA + H2O (R04204, EC 4.2.1.17). Catalysed by enoyl-CoA hydratase: Echs1; enoyl-CoA hydratase / long-chain 3-hydroxyacyl-CoA dehydrogenase: Mtpalpha.
  2-Methylbut-2-enoyl-CoA <=> (S)-2-Methylbutanoyl-CoA. (S)-2-Methylbutanoyl-CoA + Acceptor <=> 2-Methylbut-2-enoyl-CoA + Reduced acceptor (R03172, EC 1.3.8.1, 1.3.8.5, 1.3.8.7). Catalysed by butyryl-CoA dehydrogenase: Arc42, 139698627; acyl-CoA dehydrogenase: Mcad; short-chain 2-methylacyl-CoA dehydrogenase: 139694298.
  2-Aminoethylphosphonate <=> CMP-2-aminoethylphosphonate. CTP + 2-Aminoethylphosphonate <=> Diphosphate + CMP-2-aminoethylphosphonate (R04247, EC 2.7.7.14). Catalysed by ethanolamine-phosphate cytidylyltransferase: Pect.
  CMP-2-aminoethylphosphonate <=> Diacylglyceryl-2-aminoethylphosphonate. CMP-2-aminoethylphosphonate + 1,2-Diacyl-sn-glycerol <=> CMP + Diacylglyceryl-2-aminoethylphosphonate (R04920, EC 2.7.8.1). Catalysed by ethanolaminephosphotransferase: 139694834; choline/ethanolamine phosphotransferase: bbc.
  O-1-Alk-1-enyl-2-acyl-sn-glycero-3-phosphoethanolamine <=> 1-Alkyl-2-acylglycerophosphoethanolamine. 1-Alkyl-2-acylglycerophosphoethanolamine + 2 Ferrocytochrome b5 + Oxygen + 2 H+ <=> O-1-Alk-1-enyl-2-acyl-sn-glycero-3-phosphoethanolamine + 2 Ferricytochrome b5 + 2 H2O (R04571, EC 1.14.19.77). Catalysed by plasmanylethanolamine desaturase: Kua (139694821).
  O-1-Alk-1-enyl-2-acyl-sn-glycero-3-phosphoethanolamine <=> 1-Alkenyl-2-acylglycerol. O-1-Alk-1-enyl-2-acyl-sn-glycero-3-phosphoethanolamine + CMP <=> 1-Alkenyl-2-acylglycerol + CDP-ethanolamine (R07384, EC 2.7.8.1). Catalysed by ethanolaminephosphotransferase: 139694834; choline/ethanolamine phosphotransferase: bbc.
  O-1-Alk-1-enyl-2-acyl-sn-glycero-3-phosphoethanolamine <=> 2-Acyl-1-(1-alkenyl)-sn-glycero-3-phosphate. O-1-Alk-1-enyl-2-acyl-sn-glycero-3-phosphoethanolamine + H2O <=> 2-Acyl-1-(1-alkenyl)-sn-glycero-3-phosphate + Ethanolamine (R07385, EC 3.1.4.4). Catalysed by phospholipase D1/2: Pld; phospholipase D3/4: 139688348.
  Phosphatidylinositol-3,4,5-trisphosphate <=> 1-Phosphatidyl-D-myo-inositol 4,5-bisphosphate. Phosphatidylinositol-3,4,5-trisphosphate + H2O <=> 1-Phosphatidyl-D-myo-inositol 4,5-bisphosphate + Orthophosphate (R04513, EC 3.1.3.67). Catalysed by phosphatidylinositol-3,4,5-trisphosphate 3-phosphatase and dual-specificity protein phosphatase PTEN: 139687509, 139689388.
  Phosphatidylinositol-3,4,5-trisphosphate <=> 1-Phosphatidyl-D-myo-inositol 4,5-bisphosphate. ATP + 1-Phosphatidyl-D-myo-inositol 4,5-bisphosphate <=> ADP + Phosphatidylinositol-3,4,5-trisphosphate (R04545, EC 2.7.1.153). Catalysed by phosphatidylinositol-4,5-bisphosphate 3-kinase catalytic subunit alpha/beta/delta: Pi3K92E (139691792).
  D-Galactosyl-N-acetyl-D-galactosaminyl-(N-acetylneuraminyl)-D-galactosyl-D-glucosylceramide <=> N-Acetyl-D-galactosaminyl-(N-acetylneuraminyl)-D-galactosyl-D-glucosylceramide. D-Galactosyl-N-acetyl-D-galactosaminyl-(N-acetylneuraminyl)-D-galactosyl-D-glucosylceramide + H2O <=> N-Acetyl-D-galactosaminyl-(N-acetylneuraminyl)-D-galactosyl-D-glucosylceramide + D-Galactose (R04633, EC 3.2.1.23). Catalysed by beta-galactosidase: Ect3.
  N-Acetyl-D-galactosaminyl-(N-acetylneuraminyl)-D-galactosyl-D-glucosylceramide <=> GM3. N-Acetyl-D-galactosaminyl-(N-acetylneuraminyl)-D-galactosyl-D-glucosylceramide + H2O <=> GM3 + N-Acetyl-D-galactosamine (R04586, EC 3.2.1.52). Catalysed by hexosaminidase: 139692561, 139696308, Hexo1.
  5-Hydroxyindoleacetaldehyde <=> 5-Hydroxyindoleacetate. 5-Hydroxyindoleacetaldehyde + NAD+ + H2O <=> 5-Hydroxyindoleacetate + H+ + NADH (R04903, EC 1.2.1.3). Catalysed by aldehyde dehydrogenase (NAD+): 139688547, Aldh, 139700783, 139700902; aldehyde dehydrogenase family 9 member A1: 139691806; aldehyde dehydrogenase family 7 member A1: Aldh7A1.
  5-Hydroxykynurenamine <=> 4,6-Dihydroxyquinoline. 5-Hydroxykynurenamine + H2O + Oxygen <=> 4,6-Dihydroxyquinoline + Ammonia + Hydrogen peroxide + H2O (R04908, EC 1.4.3.4). Catalysed by monoamine oxidase: 139687339, 139688162.
  5-Hydroxykynurenamine <=> 5-Hydroxykynurenine. 5-Hydroxykynurenamine + CO2 <=> 5-Hydroxykynurenine (R04909, EC 4.1.1.28). Catalysed by aromatic-L-amino-acid/L-tryptophan decarboxylase: Ddc, 139686870, 139693760.
  Se-Methyl-L-selenocysteine <=> Methaneselenol. Se-Methyl-L-selenocysteine + H2O <=> Pyruvate + Ammonia + Methaneselenol (R09366, EC 4.4.1.1, 4.4.1.13). Catalysed by kynurenine---oxoglutarate transaminase / cysteine-S-conjugate beta-lyase / glutamine---phenylpyruvate transaminase: Kyat; cystathionine gamma-lyase: Cth.
  L-Selenocystathionine <=> Selenohomocysteine. L-Selenocystathionine + H2O <=> Selenohomocysteine + Ammonia + Pyruvate (R04941, EC 4.4.1.13). Catalysed by kynurenine---oxoglutarate transaminase / cysteine-S-conjugate beta-lyase / glutamine---phenylpyruvate transaminase: Kyat.
  L-Selenomethionine <=> Methaneselenol. L-Selenomethionine + H2O <=> Methaneselenol + Ammonia + 2-Oxobutanoate (R04770, EC 4.4.1.1). Catalysed by cystathionine gamma-lyase: Cth.
  L-Selenomethionine <=> Selenomethionyl-tRNA(Met). ATP + L-Selenomethionine + tRNA(Met) <=> AMP + Diphosphate + Selenomethionyl-tRNA(Met) (R04773, EC 6.1.1.10). Catalysed by methionyl-tRNA synthetase: MetRS-m (139687863), MetRS (139692438).
  D-Urobilinogen <=> Bilirubin beta-diglucuronide. Bilirubin beta-diglucuronide + 2 H2O + 3 Reduced acceptor <=> D-Urobilinogen + 2 D-Glucuronate + 3 Acceptor (R04979, EC 3.2.1.31). Catalysed by beta-glucuronidase: 139690240, 139692208.
  GA1 <=> GA2. GA1 + H2O <=> GA2 + D-Galactose (R05112, EC 3.2.1.23). Catalysed by beta-galactosidase: Ect3.
  GA2 <=> Lactosylceramide. GA2 + H2O <=> Lactosylceramide + N-Acetyl-D-galactosamine (R03492, EC 3.2.1.52). Catalysed by hexosaminidase: 139692561, 139696308, Hexo1.
  trans-3-Chloroacrylic acid <=> trans-3-Chloroallyl aldehyde. trans-3-Chloroallyl aldehyde + H2O <=> trans-3-Chloroacrylic acid + 2 H+ (R05237, EC 1.2.1.3). Catalysed by aldehyde dehydrogenase (NAD+): 139688547, Aldh, 139700783, 139700902.
  trans-3-Chloroallyl aldehyde <=> trans-3-Chloro-2-propene-1-ol. trans-3-Chloro-2-propene-1-ol + NAD+ <=> trans-3-Chloroallyl aldehyde + NADH + H+ (R05233, EC 1.1.1.1). Catalysed by S-(hydroxymethyl)glutathione dehydrogenase / alcohol dehydrogenase: Fdh.
  cis-3-Chloroacrylic acid <=> cis-3-Chloroallyl aldehyde. cis-3-Chloroallyl aldehyde + H2O <=> cis-3-Chloroacrylic acid + 2 H+ (R05238, EC 1.2.1.3). Catalysed by aldehyde dehydrogenase (NAD+): 139688547, Aldh, 139700783, 139700902.
  cis-3-Chloroallyl aldehyde <=> cis-3-Chloro-2-propene-1-ol. cis-3-Chloro-2-propene-1-ol + NAD+ <=> cis-3-Chloroallyl aldehyde + NADH + H+ (R05234, EC 1.1.1.1). Catalysed by S-(hydroxymethyl)glutathione dehydrogenase / alcohol dehydrogenase: Fdh.
  Chloroacetic acid <=> Chloroacetaldehyde. Chloroacetaldehyde + NAD+ + H2O <=> Chloroacetic acid + NADH + H+ (R05286, EC 1.2.1.3). Catalysed by aldehyde dehydrogenase (NAD+): 139688547, Aldh, 139700783, 139700902.
  Reduced riboflavin <=> Riboflavin. Reduced riboflavin + NADP+ <=> Riboflavin + NADPH + H+ (R05707, EC 1.5.1.30). Catalysed by biliverdin reductase / flavin reductase: 139698719.
  1-Phosphatidyl-1D-myo-inositol 3,5-bisphosphate <=> 1-Phosphatidyl-1D-myo-inositol 3-phosphate. ATP + 1-Phosphatidyl-1D-myo-inositol 3-phosphate <=> ADP + 1-Phosphatidyl-1D-myo-inositol 3,5-bisphosphate (R05802, EC 2.7.1.150). Catalysed by 1-phosphatidylinositol-3-phosphate 5-kinase: fab1 (139693517).
  Forssman antigen <=> Globoside. H2O + Forssman antigen <=> N-Acetyl-D-galactosamine + Globoside (R05966, EC 3.2.1.49). Catalysed by alpha-N-acetylgalactosaminidase: 139697665, 139697811.
  Globo-H <=> Galactosylgloboside. GDP-L-fucose + Galactosylgloboside <=> GDP + Globo-H (R05968, EC 2.4.1.69). Catalysed by galactoside 2-L-fucosyltransferase 1/2: 139693475, 139693513, 139693821, 139695213, 139695451, 139695452, 139695453, 139695457, 139695458, 139698606.
  L-Allothreonine <=> Glycine. L-Allothreonine <=> Glycine + Acetaldehyde (R06171, EC 4.1.2.48). Catalysed by threonine aldolase: 139690246.
  Gal-TypeIIA glycolipid <=> Type IIIH glycolipid. GDP-L-fucose + Gal-TypeIIA glycolipid <=> GDP + Type IIIH glycolipid (R06031, EC 2.4.1.69). Catalysed by galactoside 2-L-fucosyltransferase 1/2: 139693475, 139693513, 139693821, 139695213, 139695451, 139695452, 139695453, 139695457, 139695458, 139698606.
  D-Arabitol <=> D-Xylulose. D-Arabitol + NADP+ <=> D-Xylulose + NADPH + H+ (R07143, EC 1.1.1.287). Catalysed by D-arabinitol dehydrogenase (NADP+): 139693406.
  D-Arabitol <=> D-Ribulose. D-Arabitol + NADP+ <=> D-Ribulose + NADPH + H+ (R07144, EC 1.1.1.287). Catalysed by D-arabinitol dehydrogenase (NADP+): 139693406.
  1-(1-Alkenyl)-sn-glycero-3-phosphoethanolamine <=> O-1-Alk-1-enyl-2-acyl-sn-glycero-3-phosphoethanolamine. O-1-Alk-1-enyl-2-acyl-sn-glycero-3-phosphoethanolamine + H2O <=> 1-(1-Alkenyl)-sn-glycero-3-phosphoethanolamine + Carboxylate (R07379, EC 3.1.1.4). Catalysed by secretory phospholipase A2: 139693917, 139694134; phospholipase B1, membrane-associated: 139686860, 139700854, 139700856, 139701120, 139701121; cytosolic phospholipase A2: 139695306; calcium-independent phospholipase A2: 139686354.
  1-(1-Alkenyl)-sn-glycero-3-phosphoethanolamine <=> 1-(1-Alkenyl)-sn-glycero-3-phosphate. 1-(1-Alkenyl)-sn-glycero-3-phosphoethanolamine + H2O <=> 1-(1-Alkenyl)-sn-glycero-3-phosphate + Ethanolamine (R07388, EC 3.1.4.39). Catalysed by lysophospholipase D: 139692088.
  9-cis-Retinol <=> 9-cis-Retinal. 9-cis-Retinol + NADP+ <=> 9-cis-Retinal + NADPH + H+ (R08383, EC 1.1.1.-). Catalysed by dehydrogenase/reductase SDR family member 4: Dhrs4; retinol dehydrogenase 12: 139695046, 139698915, 139698986.
  N-Acetyl-D-galactosamine <=> N-Acetyl-alpha-D-galactosamine 1-phosphate. N-Acetyl-D-galactosamine + ATP <=> N-Acetyl-alpha-D-galactosamine 1-phosphate + ADP (R08967, EC 2.7.1.157). Catalysed by N-acetylgalactosamine kinase: Galk (139692058).
  Prostaglandin F2alpha <=> Prostaglandin H2. Thioredoxin + Prostaglandin H2 <=> Thioredoxin disulfide + Prostaglandin F2alpha (R09506, EC 1.11.1.20). Catalysed by prostamide/prostaglandin F2alpha synthase: 139696279.
  FADH2 <=> FAD. FAD + NADPH + H+ <=> FADH2 + NADP+ (R09520, EC 1.5.1.30). Catalysed by biliverdin reductase / flavin reductase: 139698719.
  Phosphatidylinositol-3,4,5-trisphosphate <=> 1-Phosphatidyl-1D-myo-inositol 3,4-bisphosphate. Phosphatidylinositol-3,4,5-trisphosphate + H2O <=> 1-Phosphatidyl-1D-myo-inositol 3,4-bisphosphate + Orthophosphate (R09827, EC 3.1.3.36). Catalysed by inositol polyphosphate 5-phosphatase INPP5B/F: Ocrl; inositol polyphosphate 5-phosphatase INPP5E: INPP5E; synaptojanin: Synj.
  Leukotriene C4 <=> Leukotriene D4. Leukotriene C4 + H2O <=> Leukotriene D4 + L-Glutamate (R09875, EC 3.4.19.14). Catalysed by gamma-glutamyltranspeptidase / glutathione hydrolase / leukotriene-C4 hydrolase: 139692408, 139692589.
  2,3-Epoxymenaquinone <=> Menaquinol. 2,3-Epoxymenaquinone + Gla protein + H2O <=> Menaquinol + Gla protein precursor + CO2 + Oxygen (R09991, EC 4.1.1.90). Catalysed by vitamin K-dependent gamma-carboxylase: GC.
  2,3-Epoxymenaquinone <=> Menaquinone. 2,3-Epoxymenaquinone + Dithiothreitol <=> Menaquinone + Oxidized dithiothreitol + H2O (R09992, EC 1.17.4.4). Catalysed by vitamin-K-epoxide reductase (warfarin-sensitive): Vkor.
  Very-long-chain (3R)-3-hydroxyacyl-CoA <=> Very-long-chain 3-oxoacyl-CoA. Very-long-chain (3R)-3-hydroxyacyl-CoA + NADP+ <=> Very-long-chain 3-oxoacyl-CoA + NADPH + H+ (R10826, EC 1.1.1.330). Catalysed by 17beta-estradiol 17-dehydrogenase / very-long-chain 3-oxoacyl-CoA reductase: spidey.
  Very-long-chain (3R)-3-hydroxyacyl-CoA <=> Very-long-chain trans-2,3-dehydroacyl-CoA. Very-long-chain (3R)-3-hydroxyacyl-CoA <=> Very-long-chain trans-2,3-dehydroacyl-CoA + H2O (R10827, EC 4.2.1.134). Catalysed by very-long-chain (3R)-3-hydroxyacyl-CoA dehydratase: 139695347, Hacd1 (139697351).
  1-Phosphatidyl-1D-myo-inositol 3,5-bisphosphate <=> 1-Phosphatidyl-1D-myo-inositol 5-phosphate. 1-Phosphatidyl-1D-myo-inositol 3,5-bisphosphate + H2O <=> 1-Phosphatidyl-1D-myo-inositol 5-phosphate + Orthophosphate (R10928, EC 3.1.3.95). Catalysed by myotubularin-related protein 1/2: mtm (139692865); myotubularin-related protein 3/4: 139694435; myotubularin-related protein 6/7/8: Mtmr6 (139688524); myotubularin-related protein 14: EDTP (139694648).
  1-Phosphatidyl-1D-myo-inositol 5-phosphate <=> 1-Phosphatidyl-D-myo-inositol 4,5-bisphosphate. ATP + 1-Phosphatidyl-1D-myo-inositol 5-phosphate <=> ADP + 1-Phosphatidyl-D-myo-inositol 4,5-bisphosphate (R05803, EC 2.7.1.149). Catalysed by 1-phosphatidylinositol-5-phosphate 4-kinase: PIP4K (139700057).
  (S)-2-Aminobutanoate <=> 2-Oxobutanoate. (S)-2-Aminobutanoate + 2-Oxoglutarate <=> 2-Oxobutanoate + L-Glutamate (R10991, EC 2.6.1.42). Catalysed by branched-chain amino acid aminotransferase: Bcat.
  (S)-2-Aminobutanoate <=> 2-Oxobutanoate. L-Alanine + 2-Oxobutanoate <=> Pyruvate + (S)-2-Aminobutanoate (R10992, EC 2.6.1.44). Catalysed by alanine-glyoxylate transaminase / (R)-3-amino-2-methylpropionate-pyruvate transaminase: 139696184.
  (S)-2-Aminobutanoate <=> gamma-L-Glutamyl-L-2-aminobutyrate. ATP + L-Glutamate + (S)-2-Aminobutanoate <=> ADP + Orthophosphate + gamma-L-Glutamyl-L-2-aminobutyrate (R10993, EC 6.3.2.2). Catalysed by glutamate---cysteine ligase catalytic subunit: Gclc; glutamate---cysteine ligase regulatory subunit: 139689399, 139697233, 139697236.
  gamma-L-Glutamyl-L-2-aminobutyrate <=> Ophthalmate. ATP + gamma-L-Glutamyl-L-2-aminobutyrate + Glycine <=> ADP + Orthophosphate + Ophthalmate (R10994, EC 6.3.2.3). Catalysed by glutathione synthase: 139694008.
  1-Phosphatidyl-1D-myo-inositol 3,5-bisphosphate <=> 1-Phosphatidyl-1D-myo-inositol 3-phosphate. 1-Phosphatidyl-1D-myo-inositol 3,5-bisphosphate + H2O <=> 1-Phosphatidyl-1D-myo-inositol 3-phosphate + Orthophosphate (R12124, EC 3.1.3.-). Catalysed by phosphatidylinositol 3,5-bisphosphate 5-phosphatase: FIG4 (139691336).
  Polyprenol <=> Dolichol. Dolichol + NADP+ <=> Polyprenol + NADPH + H+ (R12299, EC 1.3.1.94). Catalysed by 3-oxo-5-alpha-steroid 4-dehydrogenase 3 / polyprenol reductase: 139697648.
  Dolichol <=> Dolichyl phosphate. CTP + Dolichol <=> CDP + Dolichyl phosphate (R01018, EC 2.7.1.108). Catalysed by dolichol kinase: Dolk (139698897).
  Dolichal <=> ditrans,polycis-Polyprenal. Dolichal + NADP+ <=> ditrans,polycis-Polyprenal + NADPH + H+ (R13444, EC 1.3.1.94). Catalysed by 3-oxo-5-alpha-steroid 4-dehydrogenase 3 / polyprenol reductase: 139697648.
  C22972 <=> C22966 + Hexadecanoic acid. C22972 + H2O <=> C22966 + Hexadecanoic acid (R12687, EC 3.-.-.-). Catalysed by GPI inositol-deacylase: PGAP1.
  C22966 <=> C22967. C22966 + H2O <=> C22967 + Unsaturated fatty acid (R13395, EC 3.1.1.-). Catalysed by post-GPI attachment to proteins factor 3: PGAP3.
  Acyl-[acyl-carrier protein] + Malonyl-[acyl-carrier protein] <=> 3-Oxoacyl-[acyl-carrier protein] + CO2 + Acyl-carrier protein (R02768, EC 2.3.1.179). Catalysed by 3-oxoacyl-[acyl-carrier-protein] synthase II: 139687467.

[Other genes on the map]
  RFeSP (139694455): (RefSeq) cytochrome b-c1 complex subunit Rieske, mitochondrial [K00411; EC 7.1.1.8]
  Cyt-c1 (139696446): (RefSeq) cytochrome c1, heme protein, mitochondrial [K00413]
  UQCR-C2 (139692604): (RefSeq) cytochrome b-c1 complex subunit 2, mitochondrial [K00415]
  139693992: cytochrome b-c1 complex subunit 6, mitochondrial-like [K00416]
  139687693: cytochrome b-c1 complex subunit 7-like [K00417]
  UQCR-Q (139696198): (RefSeq) cytochrome b-c1 complex subunit 8 [K00418]
  ox (139693469): (RefSeq) cytochrome b-c1 complex subunit 9 [K00419]
  139694726: cytochrome b-c1 complex subunit 10-like [K00420]
  139686380: acyl-CoA desaturase 1-like isoform X1 [K00507; EC 1.14.19.1]
  139686412: acyl-CoA Delta-9 desaturase-like [K00507; EC 1.14.19.1]
  139686413: acyl-CoA Delta-9 desaturase-like [K00507; EC 1.14.19.1]
  139686975: acyl-CoA Delta-9 desaturase-like [K00507; EC 1.14.19.1]
  139687048: acyl-CoA Delta-9 desaturase-like [K00507; EC 1.14.19.1]
  139687063: acyl-CoA Delta-9 desaturase-like [K00507; EC 1.14.19.1]
  139695595: acyl-CoA Delta-9 desaturase [K00507; EC 1.14.19.1]
  139698394: acyl-CoA Delta-9 desaturase-like [K00507; EC 1.14.19.1]
  Hsepi (139692094): (RefSeq) D-glucuronyl C5-epimerase [K01793; EC 5.1.3.17]
  ATPsynB (139692255): (RefSeq) ATP synthase subunit b, mitochondrial [K02127]
  ATPsynC (139690139): (RefSeq) ATP synthase lipid-binding protein, mitochondrial [K02128]
  ATPsynE (139693903): (RefSeq) ATP synthase subunit e, mitochondrial [K02129]
  ATPsynF (139690345): (RefSeq) putative ATP synthase subunit f, mitochondrial [K02130]
  ATPsynCF6 (139698771): (RefSeq) ATP synthase-coupling factor 6, mitochondrial [K02131]
  blw (139687335): (RefSeq) ATP synthase subunit alpha, mitochondrial [K02132]
  ATPsynbeta (139700063): (RefSeq) ATP synthase subunit beta, mitochondrial [K02133; EC 7.1.2.2]
  ATPsyndelta (139686817): (RefSeq) ATP synthase subunit delta, mitochondrial [K02134]
  139690379: protein stunted-like isoform X1 [K02135]
  ATPsyngamma (139687252): (RefSeq) ATP synthase subunit gamma, mitochondrial [K02136]
  ATPsynO (139690391): (RefSeq) ATP synthase subunit O, mitochondrial [K02137]
  139689066: ATP synthase subunit d, mitochondrial-like [K02138]
  ATPsynG (139698615): (RefSeq) ATP synthase subunit g, mitochondrial [K02140]
  VhaSFD (139693306): (RefSeq) V-type proton ATPase subunit H isoform X1 [K02144]
  139698344: V-type proton ATPase catalytic subunit [K02145; EC 7.1.2.2]
  VhaAC39-1 (139688172): (RefSeq) V-type proton ATPase subunit d [K02146]
  Vha55 (139687470): (RefSeq) V-type proton ATPase subunit [K02147]
  Vha44 (139700177): (RefSeq) V-type proton ATPase subunit [K02148]
  139687453: V-type proton ATPase subunit D-like [K02149]
  Vha26 (139690787): (RefSeq) V-type proton ATPase subunit E [K02150]
  Vha14-1 (139687432): (RefSeq) V-type proton ATPase subunit F 1 [K02151]
  Vha13 (139693670): (RefSeq) V-type proton ATPase subunit G [K02152]
  139694820: V-type proton ATPase subunit e-like [K02153]
  139690071: V-type proton ATPase 116 kDa subunit a 1-like [K02154]
  139690077: V-type proton ATPase 116 kDa subunit a 1-like isoform X1 [K02154]
  Vha100-1 (139690962): (RefSeq) V-type proton ATPase 116 kDa subunit a 1 isoform X1 [K02154]
  139691583: V-type proton ATPase 16 kDa proteolipid subunit c [K02155]
  Cox11 (139696289): (RefSeq) cytochrome c oxidase assembly protein ctaG [K02258]
  Cox17 (139698258): (RefSeq) cytochrome c oxidase copper chaperone [K02260]
  139694416: cytochrome c oxidase subunit 4 isoform 1, mitochondrial-like [K02263]
  COX5A (139688374): (RefSeq) cytochrome c oxidase subunit 5A, mitochondrial [K02264]
  139693733: cytochrome c oxidase subunit 5B, mitochondrial-like [K02265]
  139691955: cytochrome c oxidase subunit 6A, mitochondrial-like [K02266]
  COX6B (139689484): (RefSeq) cytochrome c oxidase subunit 6B1 [K02267]
  139694817: cytochrome c oxidase subunit 6C-like [K02268]
  139685650: cytochrome c oxidase subunit 7C, mitochondrial-like [K02272]
  Oscillin (139697578): (RefSeq) glucosamine-6-phosphate deaminase isoform X1 [K02564; EC 3.5.99.6]
  sfl (139687293): (RefSeq) bifunctional heparan sulfate N-deacetylase/N-sulfotransferase [K02577; EC 3.5.1.-, 2.8.2.8]
  139692336: acetyl-coenzyme [K03372; EC 2.3.1.-]
  VhaPPA1-1 (139691450): (RefSeq) V-type proton ATPase 21 kDa proteolipid subunit c'' [K03661]
  VhaAC45 (139688236): (RefSeq) V-type proton ATPase subunit S1 [K03662]
  ND-18 (139691133): (RefSeq) NADH dehydrogenase [ubiquinone] iron-sulfur protein 4, mitochondrial [K03937]
  ND-15 (139690281): (RefSeq) uncharacterized protein ND-15 [K03938]
  ND-13A (139701055): (RefSeq) NADH dehydrogenase [ubiquinone] iron-sulfur protein 6, mitochondrial [K03939]
  ND-B8 (139686841): (RefSeq) NADH dehydrogenase [ubiquinone] 1 alpha subcomplex subunit 2 [K03946]
  ND-MLRQ (139690353): (RefSeq) cytochrome c oxidase subunit NDUFA4 [K03948]
  ND-13B (139700226): (RefSeq) NADH dehydrogenase [ubiquinone] 1 alpha subcomplex subunit 5 [K03949]
  ND-B14 (139700502): (RefSeq) NADH dehydrogenase [ubiquinone] 1 alpha subcomplex subunit 6 [K03950]
  139693866: NADH dehydrogenase [ubiquinone] 1 alpha subcomplex subunit 7-like [K03951]
  ND-19 (139686839): (RefSeq) NADH dehydrogenase [ubiquinone] 1 alpha subcomplex subunit 8 [K03952]
  ND-39 (139697782): (RefSeq) NADH dehydrogenase [ubiquinone] 1 alpha subcomplex subunit 9, mitochondrial [K03953]
  ND-42 (139696346): (RefSeq) NADH dehydrogenase [ubiquinone] 1 alpha subcomplex subunit 10, mitochondrial [K03954]
  ND-ACP (139690209): (RefSeq) acyl carrier protein, mitochondrial [K03955]
  ND-B14.7 (139700093): (RefSeq) NADH dehydrogenase [ubiquinone] 1 alpha subcomplex subunit 11 [K03956]
  ND-MNLL (139686640): (RefSeq) NADH dehydrogenase [ubiquinone] 1 beta subcomplex subunit 1 [K03957]
  ND-B12 (139693737): (RefSeq) NADH dehydrogenase [ubiquinone] 1 beta subcomplex subunit 3 [K03959]
  ND-B15 (139686657): (RefSeq) NADH dehydrogenase [ubiquinone] 1 beta subcomplex subunit 4 isoform X1 [K03960]
  ND-SGDH (139686361): (RefSeq) NADH dehydrogenase [ubiquinone] 1 beta subcomplex subunit 5, mitochondrial [K03961]
  ND-B17 (139700225): (RefSeq) NADH dehydrogenase [ubiquinone] 1 beta subcomplex subunit 6 [K03962]
  ND-B18 (139698479): (RefSeq) NADH dehydrogenase [ubiquinone] 1 beta subcomplex subunit 7 [K03963]
  ND-ASHI (139690742): (RefSeq) NADH dehydrogenase [ubiquinone] 1 beta subcomplex subunit 8, mitochondrial [K03964]
  ND-B22 (139693604): (RefSeq) NADH dehydrogenase [ubiquinone] 1 beta subcomplex subunit 9 [K03965]
  ND-PDSW (139685437): (RefSeq) NADH dehydrogenase [ubiquinone] 1 beta subcomplex subunit 10 [K03966]
  ND-B14.5B (139699106): (RefSeq) NADH dehydrogenase [ubiquinone] 1 subunit C2 [K03968]
  GAA1 (139693449): (RefSeq) glycosylphosphatidylinositol anchor attachment 1 protein [K05289]
  Fs (139694730): (RefSeq) follistatin-A isoform X1 [K05290]
  PIG-K (139701126): (RefSeq) putative GPI-anchor transamidase [K05290]
  PIG-S (139693719): (RefSeq) GPI transamidase component PIG-S [K05291]
  PIG-T (139693789): (RefSeq) GPI transamidase component PIG-T [K05292]
  PIG-U (139690855): (RefSeq) phosphatidylinositol glycan anchor biosynthesis class U protein [K05293]
  139685863: cytochrome c [K08738]
  139687883: cytochrome c-like [K08738]
  NP15.6 (139691510): (RefSeq) NADH dehydrogenase [ubiquinone] 1 beta subcomplex subunit 11, mitochondrial [K11351]
  ND-B17.2 (139695360): (RefSeq) probable NADH dehydrogenase [ubiquinone] 1 alpha subcomplex subunit 12 [K11352]
  ND-B16.6 (139694998): (RefSeq) NADH dehydrogenase [ubiquinone] 1 alpha subcomplex subunit 13 [K11353]
  139697569: pyruvate dehydrogenase protein X component-like [K13997]
  spo (139694174): (RefSeq) cytochrome P450 307a1 [K14939]
  139700232: cytochrome P450 307a1-like [K14939]
  Pfrx (139692431): (RefSeq) 6-phosphofructo-2-kinase/fructose-2, 6-bisphosphatase isoform X1 [K19029; EC 2.7.1.105, 3.1.3.46]
  Tdc2 (139691923): (RefSeq) aromatic-L-amino-acid decarboxylase [K22329; EC 4.1.1.25]
  139692574: aromatic-L-amino-acid decarboxylase-like isoform X1 [K22329; EC 4.1.1.25]

[Modules complete in this genome]
  Serine biosynthesis, glycerate-3P => serine (M00020)
  GABA (gamma-Aminobutyrate) shunt (M00027)
  C10-C20 isoprenoid biosynthesis, non-plant eukaryotes (M00367)
  Methionine degradation (M00035)
  Ubiquinone biosynthesis, eukaryotes, 4-hydroxybenzoate + polyprenyl-PP => ubiquinone (M00128)
  Pyrimidine degradation, uracil => beta-alanine, thymine => 3-aminoisobutanoate (M00046)
  De novo purine biosynthesis, PRPP + glutamine => IMP (M00048)
  Adenine ribonucleotide biosynthesis, IMP => ADP,ATP (M00049)
  Guanine ribonucleotide biosynthesis, IMP => GDP,GTP (M00050)
  Pyrimidine ribonucleotide biosynthesis, UMP => UDP/UTP,CDP/CTP (M00052)
  Inositol phosphate metabolism, PI=> PIP2 => Ins(1,4,5)P3 => Ins(1,3,4,5)P4 (M00130)
  Inositol phosphate metabolism, Ins(1,3,4)P3 => phytate (M00132)
  Polyamine biosynthesis, arginine => ornithine => putrescine (M00134)
  Lysine degradation, lysine => saccharopine => acetoacetyl-CoA (M00032)
  Deoxyribonucleotide biosynthesis, ADP/GDP/CDP/UDP => dATP/dGTP/dCTP/dUTP (M00053)
  Leucine degradation, leucine => acetoacetate + acetyl-CoA (M00036)
  beta-Oxidation, acyl-CoA synthesis (M00086)
  GABA biosynthesis, eukaryotes, putrescine => GABA (M00135)
  C1-unit interconversion, eukaryotes (M00141)
  N-glycan precursor biosynthesis (M00055)
  Glycosaminoglycan biosynthesis, linkage tetrasaccharide (M00057)
  Glycosaminoglycan biosynthesis, chondroitin sulfate backbone (M00058)
  Glycosaminoglycan biosynthesis, heparan sulfate backbone (M00059)
  Cysteine biosynthesis, homocysteine + serine => cysteine (M00338)
  Tyrosine degradation, tyrosine => homogentisate (M00044)
  Histidine degradation, histidine => N-formiminoglutamate => glutamate (M00045)
  NADH dehydrogenase (ubiquinone) Fe-S protein/flavoprotein complex, mitochondria (M00143)
  Succinate dehydrogenase (ubiquinone) (M00148)
  Citrate cycle, first carbon oxidation, oxaloacetate => 2-oxoglutarate (M00010)
  Citrate cycle, second carbon oxidation, 2-oxoglutarate => oxaloacetate (M00011)
  Glycolysis, core module involving three-carbon compounds (M00002)
  Gluconeogenesis, oxaloacetate => fructose-6P (M00003)
  Pentose phosphate pathway (Pentose phosphate cycle) (M00004)
  PRPP biosynthesis, ribose-5P => PRPP (M00005)
  Pentose phosphate pathway, oxidative phase, glucose-6P => ribulose-5P (M00006)
  Glycolysis (Embden-Meyerhof pathway), glucose => pyruvate (M00001)
  Glutathione biosynthesis, glutamate => glutathione (M00118)
  Fatty acid elongation in endoplasmic reticulum (M00415)
  Pentose phosphate pathway, non-oxidative phase, fructose-6P => ribose-5P (M00007)
  Citrate cycle (TCA cycle, Krebs cycle) (M00009)
  Glucuronate pathway (uronate pathway) (M00014)
  Proline biosynthesis, glutamate => proline (M00015)
  Coenzyme A biosynthesis, pantothenate => CoA (M00120)
  C5 isoprenoid biosynthesis, mevalonate pathway (M00095)
  Acylglycerol degradation (M00098)
  Sphingosine biosynthesis (M00099)
  Sphingosine degradation (M00100)
  UDP-Glc biosynthesis, Glc => UDP-Glc (M00549)
  Glycine cleavage system (M00621)
  Galactose degradation, Leloir pathway, galactose => alpha-D-glucose-1P (M00632)
  UDP-Gal biosynthesis, Gal => UDP-Gal (M00554)
  N-glycosylation by oligosaccharyltransferase (M00072)
  N-glycan precursor trimming (M00073)
  V-type ATPase, eukaryotes (M00160)
  Fatty acid biosynthesis, initiation (M00082)
  Fatty acid biosynthesis, elongation (M00083)
  Pyruvate oxidation, pyruvate => acetyl-CoA (M00307)
  Fatty acid elongation in mitochondria (M00085)
  beta-Oxidation (M00087)
  Triacylglycerol biosynthesis (M00089)
  Phosphatidylcholine (PC) biosynthesis, choline => PC (M00090)
  Phosphatidylethanolamine (PE) biosynthesis, ethanolamine => PE (M00092)
  Ceramide biosynthesis (M00094)
  Heme biosynthesis, animals and fungi, glycine => heme (M00868)
  Tetrahydrobiopterin biosynthesis, GTP => BH4 (M00842)
  Glycogen degradation, glycogen => glucose-6P (M00855)
  Glycogen biosynthesis, glucose-1P => glycogen/starch (M00854)
  Lipoic acid biosynthesis, eukaryotes, octanoyl-ACP => dihydrolipoyl-H (M00882)
  Lipoic acid biosynthesis, animals and bacteria, octanoyl-ACP => dihydrolipoyl-H => dihydrolipoyl-E2 (M00883)
  Molybdenum cofactor biosynthesis, GTP => molybdenum cofactor (M00880)
  UDP-GlcNAc biosynthesis, eukaryotes, Fru-6P => UDP-GlcNAc (M00892)
  O-glycan biosynthesis, mannose type (core M3) (M00872)
  Proline degradation, proline => glutamate (M00970)
  Proline metabolism (M00972)
  Guanine ribonucleotide degradation, GMP => Urate (M00959)
  Betaine metabolism, animals, betaine => glycine (M00974)
  Adenine ribonucleotide degradation, AMP => Urate (M00958)
  GDP-L-Fuc biosynthesis, GDP-Man => GDP-L-Fuc (M01016)
  GPI-anchor remodeling (M00983)
  Molting hormone biosynthesis, insects, 2,22,25-trideoxyecdysone => ecdysone => 20-hydroxyecdysone (M01013)
  UDP-GlcNAc biosynthesis, GlcNAc => UDP-GlcNAc (M01003)
  GDP-Man biosynthesis, Man => GDP-Man (M01015)
  GDP-Man biosynthesis, Fru-6P => GDP-Man (M01000)
